Fatty acid oxidation in Streptococcus agalactiae CCUG 19094
Subsystem of AGORA2 Streptococcus agalactiae CCUG 19094, a genome-scale metabolic model of Streptococcus agalactiae CCUG 19094, version 2.01. It holds 11 reactions and 11 genes.

1. acetyl-CoA C-acyltransferase (butanoyl-CoA) (r) (ACACT2r), EC 2.3.1.16
   Acetyl-CoA + Butanoyl-CoA <=> 3-Oxohexanoyl-CoA + Coenzyme A  (cytosol)
   Genes: SAG0051_RS115730 or (SAG0051_RS115730 or WP_000796107.1)

2. acetyl-CoA C-acyltransferase (hexanoyl-CoA) (r) (ACACT3r), EC 2.3.1.16
   Acetyl-CoA + Hexanoyl-CoA (n-C6:0CoA) <=> 3-Oxooctanoyl-CoA + Coenzyme A  (cytosol)
   Genes: SAG0051_RS115730

3. acetyl-CoA C-acyltransferase (octanoyl-CoA) (r) (ACACT4r), EC 2.3.1.16
   Acetyl-CoA + Octanoyl-CoA (n-C8:0CoA) <=> 3-Oxodecanoyl-CoA + Coenzyme A  (cytosol)
   Genes: SAG0051_RS115730

4. acetyl-CoA C-acyltransferase (decanoyl-CoA) (r) (ACACT5r), EC 2.3.1.16
   Acetyl-CoA + Decanoyl-CoA (n-C10:0CoA) <=> 3-Oxododecanoyl-CoA + Coenzyme A  (cytosol)
   Genes: SAG0051_RS115730

5. acetyl-CoA C-acyltransferase (dodecanoyl-CoA) (r) (ACACT6r), EC 2.3.1.16
   Acetyl-CoA + Dodecanoyl-CoA (n-C12:0CoA) <=> 3-Oxotetradecanoyl-CoA + Coenzyme A  (cytosol)
   Genes: SAG0051_RS115730

6. acetyl-CoA C-acyltransferase (tetradecanoyl-CoA) (r) (ACACT7r), EC 2.3.1.16
   Acetyl-CoA + Tetradecanoyl-CoA (n-C14:0CoA) <=> 3-oxopalmitoyl-CoA(4-) + Coenzyme A  (cytosol)
   Genes: SAG0051_RS115730

7. Acetyl Coenzyme A Acp Transacylase (ACOATA), EC 2.3.1.38
   acyl carrier protein + Acetyl-CoA <=> Acetyl-ACP + Coenzyme A  (cytosol)
   Genes: SAG0051_RS114495 and (SAG0051_RS119955 or SAG0051_RS114470)

8. (3S)-3-Hydroxyacyl-CoA:NAD+ oxidoreductase (HACLCOAOR)
   (S)-3-Hydroxyacyl-CoA + Nicotinamide adenine dinucleotide <=> 3-Oxoacyl-CoA + proton + Nicotinamide adenine dinucleotide - reduced  (cytosol)
   Genes: SAG0051_RS118000

9. (S)-3-Hydroxybutanoyl-CoA:NADP+ oxidoreductase (HBCOAOR)
   3-Hydroxybutanoyl-CoA + Nicotinamide adenine dinucleotide phosphate <=> Acetoacetyl-CoA + 2 proton + Nicotinamide adenine dinucleotide phosphate - reduced  (cytosol)
   Genes: SAG0051_RS118000 or WP_000153115.1

10. Malonyl Coenzyme A-Acp Transacylase (MCOATA), EC 2.3.1.85
   acyl carrier protein + Malonyl-CoA <=> Coenzyme A + Malonyl-[acyl-carrier protein]  (cytosol)
   Genes: SAG0051_RS114480 or WP_001045399.1

11. Palmitoyl-CoA:retinol O-acyltransferase (PCOAAT)
   O2 + Palmitoyl-CoA (n-C16:0CoA) + All-trans-Retinol => Retinyl Palmitate + Coenzyme A + Water  (cytosol)
   Genes: SAG0051_RS121265 or WP_032457461.1